One subsystem of Arnold2014_WT_Cntl_Loopless_100220 (HAHerrmann/FluxSamplingCol0Fum2), a genome-scale metabolic model of Arabidopsis thaliana: 10 reactions and 12 genes.

1. ATase_h, EC 2.4.2.14
   H2O, water + 5-Phosphoribosyl 1-pyrophosphate + Glutamine -> 5-Phospho-beta-D-ribosylamine + Glutamate + H+, proton + Diphosphate, Pyrophosphate  (chloroplast)
   Genes: ASE1 [AT2G16570] or ASE2 [AT4G34740] or ASE3 [AT4G38880]

2. Adenylo-SCA lyase, EC 4.3.2.2
   H+, proton + 1-(5-Phosphoribosyl)-4-(N-succino-carboxamide)-5-aminoimidazole -> 5-Amino-1-(5-Phospho-D-ribosyl)imidazole-4-carboxamide + Fumarate  (chloroplast)
   Genes: AT4G18440 or AT1G36280

3. AICAR formyltransferase, EC 2.1.2.3
   5-Amino-1-(5-Phospho-D-ribosyl)imidazole-4-carboxamide + 10-Formyltetrahydrofolate -> 2 H+, proton + 5-phosphoribosyl-5-formamido-4-imidazole carboxamide + 5,6,7,8-Tetrahydrofolate  (chloroplast)
   Genes: AT2G35040

4. IMP cyclohydrolase, EC 3.5.4.10
   5-phosphoribosyl-5-formamido-4-imidazole carboxamide -> Inosine 5-phosphate + H2O, water  (chloroplast)
   Genes: AT2G35040

5. FGAM synthase, EC 6.3.5.3
   ATP + H2O, water + 5-Phospho-D-ribosyl-N-formylglycineamide + Glutamine -> ADP + 5-Phospho-D-ribosyl-N-formylglycineamidine + Glutamate + Orthophosphate + 2 H+, proton  (chloroplast)
   Genes: PUR4 [AT1G74260]

6. FGAM cyclo-ligase, EC 6.3.3.1
   5-Phospho-D-ribosyl-N-formylglycineamidine + ATP -> ADP + Orthophosphate + H+, proton + 5-Aminoimidazole ribonucleotide  (chloroplast)
   Genes: PUR5 [AT3G55010]

7. AIR carboxylase, EC 4.1.1.21
   CO2, carbon dioxide + 5-Aminoimidazole ribonucleotide -> H+, proton + 4-Carboxyaminoimidazole ribonucleotide  (chloroplast)
   Genes: AT2G37690

8. SAICAR synthase, EC 6.3.2.6
   ATP + Aspartate + 4-Carboxyaminoimidazole ribonucleotide -> ADP + 1-(5-Phosphoribosyl)-4-(N-succino-carboxamide)-5-aminoimidazole + Orthophosphate + H+, proton  (chloroplast)
   Genes: PUR7 [AT3G21110]

9. PRA-Gly ligase, EC 6.3.4.13
   Glycine + ATP + 5-Phospho-beta-D-ribosylamine -> ADP + Orthophosphate + H+, proton + 5-Phospho-D-ribosylglycineamide  (chloroplast)
   Genes: PUR2 [AT1G09830]

10. GAR formyltransferase, EC 2.1.2.2
   5-Phospho-D-ribosylglycineamide + 10-Formyltetrahydrofolate -> 2 H+, proton + 5,6,7,8-Tetrahydrofolate + 5-Phospho-D-ribosyl-N-formylglycineamide  (chloroplast)
   Genes: AT1G31220

Genes: ASE1, ASE2, ASE3, PUR2, AT1G31220, PUR4, PUR5, AT2G37690, PUR7, AT4G18440, AT1G36280, AT2G35040

Subsystem: IMP synthesis